Vitamin B6 metabolism in Clostridium sp. CAG:632
Subsystem of 1262830.0 (lanl/friendlyNets), a genome-scale metabolic model of Clostridium sp. CAG:632. It holds 6 reactions and 6 genes.
The model file names no subsystems; reactions are grouped by the subsystem or pathway that their identifiers have in BiGG, VMH, KEGG or MetaCyc, so a group may be only a fragment of its pathway.

- 4-(Phosphonooxy)-threonine + H2O => 4-Hydroxy-L-threonine + Phosphate in the cytosol. O-Phospho-4-hydroxy-L-threonine phospho-lyase (adding water) (EC 4.2.3.1), encoded by CCY57625.1.
- Pyridoxol + ATP => Pyridoxine phosphate + ADP + H+ in the cytosol. ATP:pyridoxine 5'-phosphotransferase (EC 2.7.1.-, 2.7.1.35), encoded by CCY58398.1.
- PM + ATP => Pyridoxamine phosphate + ADP + H+ in the cytosol. ATP:pyridoxal 5'-phosphotransferase (EC 2.7.1.35), encoded by CCY58398.1.
- 2-Oxoglutarate + 4-(Phosphonooxy)-threonine <=> 2-Oxo-3-hydroxy-4-phosphobutanoate + L-Glutamate in the cytosol. O-Phospho-4-hydroxy-L-threonine:2-oxoglutarate aminotransferase (EC 2.6.1.52), encoded by CCY58689.1 or CCY58688.1.
- Pyridoxal phosphate + H2O => Pyridoxal + Phosphate in the cytosol. pyridoxal-5'-phosphate phosphohydrolase (EC 3.1.3.74), encoded by CCY57843.1 or CCY59346.1.
- ATP + Pyridoxal => ADP + Pyridoxal phosphate + H+ in the cytosol. ATP:pyridoxal 5'-phosphotransferase (EC 2.7.1.35), encoded by CCY58398.1.